Biosynthesis of secondary metabolites - Asticcacaulis sp. ZE23SCel15 (part 2 of 2)
KEGG pathway asti01110
Organism: Asticcacaulis sp. ZE23SCel15 (Prokaryotes > Bacteria > Alphaproteobacteria > Asticcacaulis)
Derived from the reference map by orthology, which does not show that the pathway is active here.

[Further reactions]
- L-Arogenate <=> L-Phenylalanine. L-Arogenate <=> L-Phenylalanine + H2O + CO2 (R00691, EC 4.2.1.51). Catalysed by prephenate dehydratase: Q1W73_02620.
- L-Glutamate + L-Cysteine => gamma-L-Glutamyl-L-cysteine. ATP + L-Glutamate + L-Cysteine <=> ADP + Orthophosphate + gamma-L-Glutamyl-L-cysteine (R00894, EC 6.3.2.2). Catalysed by glutamate---cysteine ligase: Q1W73_14735.
- trans,trans-Farnesyl diphosphate <=> di-trans,poly-cis-Undecaprenyl diphosphate. trans,trans-Farnesyl diphosphate + 8 Isopentenyl diphosphate <=> di-trans,poly-cis-Undecaprenyl diphosphate + 8 Diphosphate (R06447, EC 2.5.1.31). Catalysed by undecaprenyl diphosphate synthase: uppS (Q1W73_14045).
- trans,trans-Farnesyl diphosphate <=> all-trans-Octaprenyl diphosphate. trans,trans-Farnesyl diphosphate + 5 Isopentenyl diphosphate <=> all-trans-Octaprenyl diphosphate + 5 Diphosphate (R09248, EC 2.5.1.90). Catalysed by octaprenyl-diphosphate synthase: Q1W73_09595.
- Acyl-carrier protein + Malonyl-CoA <=> Malonyl-[acyl-carrier protein]. Malonyl-CoA + Acyl-carrier protein <=> CoA + Malonyl-[acyl-carrier protein] (R01626, EC 2.3.1.39). Catalysed by [acyl-carrier-protein] S-malonyltransferase: fabD (Q1W73_11775).
- Acetyl-CoA <=> Malonyl-CoA. ATP + Acetyl-CoA + HCO3- <=> ADP + Orthophosphate + Malonyl-CoA (R00742, EC 6.4.1.2). Catalysed by acetyl-CoA carboxylase, biotin carboxylase subunit: accC (Q1W73_11940); acetyl-CoA carboxylase carboxyl transferase subunit alpha: Q1W73_10915; acetyl-CoA carboxylase carboxyl transferase subunit beta: Q1W73_04345; acetyl-CoA carboxylase biotin carboxyl carrier protein: accB (Q1W73_11945).
- cis-beta-D-Glucosyl-2-hydroxycinnamate <=> cis-2-Hydroxycinnamate. cis-beta-D-Glucosyl-2-hydroxycinnamate + H2O <=> cis-2-Hydroxycinnamate + D-Glucose (R04998, EC 3.2.1.21). Catalysed by beta-glucosidase: Q1W73_01445, Q1W73_09000, Q1W73_15905, Q1W73_15970, Q1W73_16075.
- Malonyl-CoA <=> Dodecanoyl-[acyl-carrier protein]. Malonyl-CoA + Acetyl-CoA <=> Dodecanoyl-[acyl-carrier protein] (R11671). Catalysed by 3-oxoacyl-[acyl-carrier protein] reductase: Q1W73_04960, Q1W73_10320, fabG (Q1W73_11780); enoyl-[acyl-carrier protein] reductase I: Q1W73_02145; [acyl-carrier-protein] S-malonyltransferase: fabD.
- L-Aspartate <=> Oxaloacetate. L-Aspartate + 2-Oxoglutarate <=> Oxaloacetate + L-Glutamate (R00355, EC 2.6.1.1). Catalysed by aspartate aminotransferase: Q1W73_09610.
- Pyruvate <=> Phosphoenolpyruvate. ATP + Pyruvate <=> ADP + Phosphoenolpyruvate (R00200, EC 2.7.1.40). Catalysed by pyruvate kinase: pyk (Q1W73_07945).
- Pyruvate <=> Acetyl-CoA. Pyruvate + CoA + NAD+ <=> Acetyl-CoA + CO2 + NADH + H+ (R00209, EC 1.2.1.104). Catalysed by pyruvate dehydrogenase E1 component subunit alpha: pdhA (Q1W73_13380); pyruvate dehydrogenase E1 component subunit beta: Q1W73_13375; dihydrolipoyl dehydrogenase: lpdA; pyruvate dehydrogenase E2 component (dihydrolipoyllysine-residue acetyltransferase): Q1W73_13370.
- 4-Coumarate <=> 4-Hydroxystyrene. 4-Coumarate <=> 4-Hydroxystyrene + CO2 (R02952, EC 4.1.1.102). Catalysed by flavin prenyltransferase: Q1W73_00325.
- (S)-4-Hydroxymandelate <=> 4-Hydroxyphenylglyoxylate. (S)-4-Hydroxymandelate + Oxygen <=> 4-Hydroxyphenylglyoxylate + Hydrogen peroxide (R06633, EC 1.1.3.46). Catalysed by 4-hydroxymandelate oxidase: Q1W73_06715.
- L-Tyrosine <=> 3-(4-Hydroxyphenyl)pyruvate. L-Tyrosine + 2-Oxoglutarate <=> 3-(4-Hydroxyphenyl)pyruvate + L-Glutamate (R00734, EC 2.6.1.1, 2.6.1.57, 2.6.1.9). Catalysed by aspartate aminotransferase: Q1W73_09610; histidinol-phosphate aminotransferase: Q1W73_07070, hisC; aromatic-amino-acid transaminase: Q1W73_14905.
- Dimethylallyl diphosphate <=> tRNA containing 6-isopentenyladenosine. Dimethylallyl diphosphate + tRNA adenine <=> Diphosphate + tRNA containing 6-isopentenyladenosine (R01122, EC 2.5.1.75). Catalysed by tRNA dimethylallyltransferase: miaA (Q1W73_09555).
- Dimethylallyl diphosphate <=> 1-Hydroxy-2-methyl-2-butenyl 4-diphosphate. Dimethylallyl diphosphate + 2 Oxidized ferredoxin + H2O <=> 1-Hydroxy-2-methyl-2-butenyl 4-diphosphate + 2 Reduced ferredoxin + 2 H+ (R08210, EC 1.17.7.4). Catalysed by 4-hydroxy-3-methylbut-2-en-1-yl diphosphate reductase: ispH.
- Menaquinone <=> Menaquinol. Menaquinone + H+ + NADH <=> Menaquinol + NAD+ (R02964, EC 1.6.5.2). Catalysed by NAD(P)H dehydrogenase (quinone): wrbA (Q1W73_10430); NAD(P)H dehydrogenase (quinone): Q1W73_16360.
- Phylloquinol <=> Phylloquinone. Phylloquinone + NADH + H+ <=> Phylloquinol + NAD+ (R03816, EC 1.6.5.2). Catalysed by NAD(P)H dehydrogenase (quinone): wrbA; NAD(P)H dehydrogenase (quinone): Q1W73_16360.
- L-Valine <=> 3-Methyl-2-oxobutanoic acid. L-Valine + H2O + NAD+ <=> 3-Methyl-2-oxobutanoic acid + Ammonia + NADH + H+ (R01434, EC 1.4.1.9). Catalysed by leucine dehydrogenase: Q1W73_05115.
- L-Isoleucine <=> (S)-3-Methyl-2-oxopentanoic acid. L-Isoleucine + NAD+ + H2O <=> (S)-3-Methyl-2-oxopentanoic acid + Ammonia + NADH + H+ (R02196, EC 1.4.1.9). Catalysed by leucine dehydrogenase: Q1W73_05115.
- 2-Oxoglutarate <=> Succinyl-CoA. 2-Oxoglutarate + CoA + NAD+ <=> Succinyl-CoA + CO2 + NADH + H+ (R08549, EC 1.2.1.105). Catalysed by 2-oxoglutarate dehydrogenase E1 component: Q1W73_04240; dihydrolipoyl dehydrogenase: lpdA; 2-oxoglutarate dehydrogenase E2 component (dihydrolipoamide succinyltransferase): odhB (Q1W73_04245).
- L-Glutamate <=> 2-Oxoglutarate. 2 L-Glutamate + NADP+ <=> L-Glutamine + 2-Oxoglutarate + NADPH + H+ (R00114, EC 1.4.1.13). Catalysed by glutamate synthase (NADPH) large chain: gltB (Q1W73_03810); glutamate synthase (NADPH) small chain: Q1W73_03815.
- L-Glutamate <=> L-Glutamyl 5-phosphate. ATP + L-Glutamate <=> ADP + L-Glutamyl 5-phosphate (R00239, EC 2.7.2.11). Catalysed by glutamate 5-kinase: proB (Q1W73_03725).
- L-Glutamate <=> N-Acetyl-L-glutamate. Acetyl-CoA + L-Glutamate <=> CoA + N-Acetyl-L-glutamate (R00259, EC 2.3.1.1). Catalysed by glutamate N-acetyltransferase / amino-acid N-acetyltransferase: argJ (Q1W73_00005).
- N-Acetyl-L-glutamate <=> N-Acetyl-L-glutamate 5-phosphate. ATP + N-Acetyl-L-glutamate <=> ADP + N-Acetyl-L-glutamate 5-phosphate (R02649, EC 2.7.2.8). Catalysed by acetylglutamate kinase: argB (Q1W73_07100).
- Uroporphyrinogen I <=> Coproporphyrinogen I. Uroporphyrinogen I <=> Coproporphyrinogen I + 4 CO2 (R04972, EC 4.1.1.37). Catalysed by uroporphyrinogen decarboxylase: hemE.
- Heme <=> Heme O. Heme + H2O + trans,trans-Farnesyl diphosphate <=> Heme O + Diphosphate (R07411, EC 2.5.1.141). Catalysed by heme o synthase: cyoE (Q1W73_14170).
- Heme O <=> Heme A. Heme O + H2O + 2 Acceptor <=> Heme A + 2 Reduced acceptor (R07412, EC 1.17.99.9). Catalysed by heme a synthase: Q1W73_14115.
- Heme <=> Biliverdin-IX-delta. Heme + 3 Reduced acceptor + 3 Oxygen <=> Biliverdin-IX-delta + CO + Fe2+ + 3 Acceptor + 3 H2O (R11816, EC 1.14.99.58). Catalysed by heme oxygenase (biliverdin-IX-beta and delta-forming): Q1W73_16930.
- 3-Phospho-D-glycerate <=> 3-Phospho-D-glyceroyl phosphate. ATP + 3-Phospho-D-glycerate <=> ADP + 3-Phospho-D-glyceroyl phosphate (R01512, EC 2.7.2.3). Catalysed by phosphoglycerate kinase: Q1W73_08935.
- 3-Phospho-D-glycerate <=> 3-Phosphonooxypyruvate. 3-Phospho-D-glycerate + NAD+ <=> 3-Phosphonooxypyruvate + NADH + H+ (R01513, EC 1.1.1.95). Catalysed by D-3-phosphoglycerate dehydrogenase / 2-oxoglutarate reductase: serA (Q1W73_03675).
- L-Serine <=> Pyruvate. L-Serine <=> Pyruvate + Ammonia (R00220, EC 4.3.1.17, 4.3.1.19). Catalysed by L-serine dehydratase: Q1W73_06890; threonine dehydratase: Q1W73_03090, Q1W73_05155.
- O-Phospho-L-serine <=> 3-Phosphonooxypyruvate. O-Phospho-L-serine + 2-Oxoglutarate <=> 3-Phosphonooxypyruvate + L-Glutamate (R04173, EC 2.6.1.52). Catalysed by phosphoserine aminotransferase: Q1W73_05995.
- L-Cystathionine <=> L-Homocysteine. L-Cystathionine + H2O <=> L-Homocysteine + Ammonia + Pyruvate (R01286, EC 4.4.1.13). Catalysed by cysteine-S-conjugate beta-lyase: metC (Q1W73_07585), metC (Q1W73_10210).
- L-Homocysteine <=> L-Methionine. 5-Methyltetrahydrofolate + L-Homocysteine <=> Tetrahydrofolate + L-Methionine (R00946, EC 2.1.1.13). Catalysed by 5-methyltetrahydrofolate--homocysteine methyltransferase: Q1W73_08305, metH (Q1W73_08315).
- 2-(2'-Methylthio)ethylmalic acid <=> 3-(2'-Methylthio)ethylmalic acid (R08620, EC 4.2.1.170). Catalysed by 3-isopropylmalate/(R)-2-methylmalate dehydratase large subunit: leuC.
- 2-Oxo-5-methylthiopentanoic acid <=> Homomethionine. 2-Oxo-5-methylthiopentanoic acid + L-Amino acid <=> Homomethionine + 2-Oxo acid (R08622, EC 2.6.1.-). Catalysed by branched-chain amino acid aminotransferase: Q1W73_03425.
- L-Homocysteine <=> L-Methionine. 5-Methyltetrahydropteroyltri-L-glutamate + L-Homocysteine <=> Tetrahydropteroyltri-L-glutamate + L-Methionine (R04405, EC 2.1.1.14). Catalysed by 5-methyltetrahydropteroyltriglutamate--homocysteine methyltransferase: metE (Q1W73_06595), Q1W73_12765.
- 2-Phospho-D-glycerate <=> Phosphoenolpyruvate. 2-Phospho-D-glycerate <=> Phosphoenolpyruvate + H2O (R00658, EC 4.2.1.11). Catalysed by enolase 1/2/3: eno (Q1W73_13390).
- 2-Phospho-D-glycerate <=> 3-Phospho-D-glycerate (R01518, EC 5.4.2.11). Catalysed by 2,3-bisphosphoglycerate-dependent phosphoglycerate mutase: gpmA (Q1W73_08460).
- Ammonia <=> L-Glutamine. L-Glutamine + H2O <=> L-Glutamate + Ammonia (R00256, EC 3.5.1.2, 6.3.5.5). Catalysed by glutaminase: Q1W73_11120; carbamoyl-phosphate synthase large subunit: carB; carbamoyl-phosphate synthase small subunit: carA; phosphoribosylformylglycinamidine synthase subunit PurQ / glutaminase: purQ (Q1W73_11290).
- L-Proline <=> (S)-1-Pyrroline-5-carboxylate. L-Proline + NAD+ <=> (S)-1-Pyrroline-5-carboxylate + NADH + H+ (R01248, EC 1.5.1.2). Catalysed by pyrroline-5-carboxylate reductase: Q1W73_14580.
- L-Proline <=> (S)-1-Pyrroline-5-carboxylate. L-Proline + NADP+ <=> (S)-1-Pyrroline-5-carboxylate + NADPH + H+ (R01251, EC 1.5.1.2). Catalysed by pyrroline-5-carboxylate reductase: Q1W73_14580.
- L-Proline <=> (S)-1-Pyrroline-5-carboxylate. L-Proline + Quinone <=> (S)-1-Pyrroline-5-carboxylate + Hydroquinone (R01253, EC 1.5.5.2). Catalysed by RHH-type transcriptional regulator, proline utilization regulon repressor / proline dehydrogenase / delta 1-pyrroline-5-carboxylate dehydrogenase: putA (Q1W73_15545).
- Phosphatidate <=> CDP-diacylglycerol. CTP + Phosphatidate <=> Diphosphate + CDP-diacylglycerol (R01799, EC 2.7.7.41). Catalysed by phosphatidate cytidylyltransferase: Q1W73_14040.
- Phosphatidate <=> 1-Acyl-sn-glycerol 3-phosphate. Phosphatidate + CoA <=> 1-Acyl-sn-glycerol 3-phosphate + Acyl-CoA (R02241, EC 2.3.1.51). Catalysed by 1-acyl-sn-glycerol-3-phosphate acyltransferase: Q1W73_00195, Q1W73_12090.
- Phosphatidylcholine <=> 1,2-Diacyl-sn-glycerol. Phosphatidylcholine + H2O <=> 1,2-Diacyl-sn-glycerol + Choline phosphate (R01312, EC 3.1.4.3). Catalysed by phospholipase C: Q1W73_05895, Q1W73_17195.
- Phosphatidylethanolamine <=> 1,2-Diacyl-sn-glycerol. Phosphatidylethanolamine + H2O <=> 1,2-Diacyl-sn-glycerol + Ethanolamine phosphate (R02052, EC 3.1.4.3). Catalysed by phospholipase C: Q1W73_05895, Q1W73_17195.
- ADP <=> ATP. ATP + NDP <=> ADP + Nucleoside triphosphate (R00331, EC 2.7.4.6). Catalysed by nucleoside-diphosphate kinase: ndk (Q1W73_11865).
- L-Glutamate 5-semialdehyde <=> L-Glutamyl 5-phosphate. L-Glutamate 5-semialdehyde + Orthophosphate + NADP+ <=> L-Glutamyl 5-phosphate + NADPH + H+ (R03313, EC 1.2.1.41). Catalysed by glutamate-5-semialdehyde dehydrogenase: Q1W73_03720.
- N-Acetyl-L-glutamate 5-semialdehyde <=> N-Acetyl-L-glutamate 5-phosphate. N-Acetyl-L-glutamate 5-semialdehyde + Orthophosphate + NADP+ <=> N-Acetyl-L-glutamate 5-phosphate + NADPH + H+ (R03443, EC 1.2.1.38). Catalysed by N-acetyl-gamma-glutamyl-phosphate reductase: argC (Q1W73_14095).
- L-Ornithine <=> Putrescine. L-Ornithine <=> Putrescine + CO2 (R00670, EC 4.1.1.17). Catalysed by ornithine decarboxylase: Q1W73_02805.
- sn-Glycerol 3-phosphate <=> Glycerone phosphate. sn-Glycerol 3-phosphate + NAD+ <=> Glycerone phosphate + NADH + H+ (R00842, EC 1.1.1.94). Catalysed by glycerol-3-phosphate dehydrogenase (NAD(P)+): Q1W73_02185.
- sn-Glycerol 3-phosphate <=> Glycerone phosphate. sn-Glycerol 3-phosphate + NADP+ <=> Glycerone phosphate + NADPH + H+ (R00844, EC 1.1.1.94). Catalysed by glycerol-3-phosphate dehydrogenase (NAD(P)+): Q1W73_02185.
- sn-Glycerol 3-phosphate <=> 1-Acyl-sn-glycerol 3-phosphate. Acyl phosphate + sn-Glycerol 3-phosphate <=> 1-Acyl-sn-glycerol 3-phosphate + Orthophosphate (R12241, EC 2.3.1.275). Catalysed by acyl phosphate:glycerol-3-phosphate acyltransferase: plsY (Q1W73_16745).
- D-Ribulose 5-phosphate <=> D-Xylulose 5-phosphate (R01529, EC 5.1.3.1). Catalysed by ribulose-phosphate 3-epimerase: rpe (Q1W73_04550).
- 2-Polyprenyl-6-methoxyphenol <=> 2-Polyprenyl-6-methoxy-1,4-benzoquinone. 2-Polyprenyl-6-methoxyphenol + Oxygen <=> 2-Polyprenyl-6-methoxy-1,4-benzoquinone + H2O (R08773, EC 1.14.13.-). Catalysed by 2-octaprenyl-6-methoxyphenol hydroxylase: Q1W73_04635.
- 2-Polyprenyl-6-methoxy-1,4-benzoquinone <=> 2-Polyprenyl-3-methyl-6-methoxy-1,4-benzoquinone. 2-Polyprenyl-6-methoxy-1,4-benzoquinone + S-Adenosyl-L-methionine <=> 2-Polyprenyl-3-methyl-6-methoxy-1,4-benzoquinone + S-Adenosyl-L-homocysteine (R08774). Catalysed by demethylmenaquinone methyltransferase / 2-methoxy-6-polyprenyl-1,4-benzoquinol methylase: Q1W73_05845.
- 2-Polyprenyl-3-methyl-6-methoxy-1,4-benzoquinone <=> 2-Polyprenyl-3-methyl-5-hydroxy-6-methoxy-1,4-benzoquinone. 2-Polyprenyl-3-methyl-6-methoxy-1,4-benzoquinone + Reduced acceptor + Oxygen <=> 2-Polyprenyl-3-methyl-5-hydroxy-6-methoxy-1,4-benzoquinone + Acceptor + H2O (R08775, EC 1.14.13.-). Catalysed by 3-demethoxyubiquinol 3-hydroxylase: Q1W73_09720, Q1W73_15475.
- D-Fructose 1,6-bisphosphate <=> Glycerone phosphate + D-Glyceraldehyde 3-phosphate (R01068, EC 4.1.2.13). Catalysed by fructose-bisphosphate aldolase, class II: fba (Q1W73_08930).
- D-Glyceraldehyde 3-phosphate <=> Glycerone phosphate (R01015, EC 5.3.1.1). Catalysed by triosephosphate isomerase (TIM): tpiA (Q1W73_12930).
- D-Glyceraldehyde 3-phosphate <=> 3-Phospho-D-glyceroyl phosphate. D-Glyceraldehyde 3-phosphate + Orthophosphate + NAD+ <=> 3-Phospho-D-glyceroyl phosphate + NADH + H+ (R01061, EC 1.2.1.12). Catalysed by glyceraldehyde 3-phosphate dehydrogenase (phosphorylating): gap (Q1W73_08945).
- D-Glyceraldehyde 3-phosphate + D-Fructose 6-phosphate <=> D-Erythrose 4-phosphate + D-Xylulose 5-phosphate. D-Fructose 6-phosphate + D-Glyceraldehyde 3-phosphate <=> D-Erythrose 4-phosphate + D-Xylulose 5-phosphate (R01067, EC 2.2.1.1). Catalysed by transketolase: tkt (Q1W73_08980).
- D-Glyceraldehyde 3-phosphate + Sedoheptulose 7-phosphate <=> D-Xylulose 5-phosphate + D-Ribose 5-phosphate. Sedoheptulose 7-phosphate + D-Glyceraldehyde 3-phosphate <=> D-Ribose 5-phosphate + D-Xylulose 5-phosphate (R01641, EC 2.2.1.1). Catalysed by transketolase: tkt.
- D-Ribose 5-phosphate <=> 5-Phospho-alpha-D-ribose 1-diphosphate. ATP + D-Ribose 5-phosphate <=> AMP + 5-Phospho-alpha-D-ribose 1-diphosphate (R01049, EC 2.7.6.1). Catalysed by ribose-phosphate pyrophosphokinase: Q1W73_14610.
- D-Ribose 5-phosphate <=> D-Ribulose 5-phosphate (R01056, EC 5.3.1.6). Catalysed by ribose 5-phosphate isomerase A: rpiA (Q1W73_14785).
- D-Glyceraldehyde 3-phosphate + Sedoheptulose 7-phosphate <=> D-Erythrose 4-phosphate + D-Fructose 6-phosphate. Sedoheptulose 7-phosphate + D-Glyceraldehyde 3-phosphate <=> D-Erythrose 4-phosphate + D-Fructose 6-phosphate (R08575, EC 2.2.1.2). Catalysed by transaldolase: fsa (Q1W73_06050).
- D-Fructose 6-phosphate <=> D-Fructose 1,6-bisphosphate. D-Fructose 1,6-bisphosphate + H2O <=> D-Fructose 6-phosphate + Orthophosphate (R00762, EC 3.1.3.11). Catalysed by fructose-1,6-bisphosphatase I: Q1W73_08915; fructose-1,6-bisphosphatase II / sedoheptulose-1,7-bisphosphatase: glpX (Q1W73_13080).
- 2-Oxoadipate <=> Glutaryl-CoA. 2-Oxoadipate + CoA + NAD+ <=> Glutaryl-CoA + CO2 + NADH + H+ (R01933, EC 1.2.1.-). Catalysed by dihydrolipoyl dehydrogenase: lpdA; 2-oxoglutarate dehydrogenase E2 component (dihydrolipoamide succinyltransferase): odhB.
- Glutaryl-CoA <=> Crotonoyl-CoA. Glutaryl-CoA + Electron-transferring flavoprotein <=> Crotonoyl-CoA + Reduced electron-transferring flavoprotein + CO2 (R02488, EC 1.3.8.6). Catalysed by glutaryl-CoA dehydrogenase: Q1W73_02270, Q1W73_16955.
- Indole <=> L-Tryptophan. L-Serine + Indole <=> L-Tryptophan + H2O (R00674, EC 4.2.1.20). Catalysed by tryptophan synthase alpha chain: trpA; tryptophan synthase beta chain: trpB.
- Agmatine <=> N-Carbamoylputrescine. Agmatine + H2O <=> N-Carbamoylputrescine + Ammonia (R01416, EC 3.5.3.12). Catalysed by agmatine deiminase: Q1W73_02825.
- Isocitrate <=> Oxalosuccinate. Isocitrate + NADP+ <=> Oxalosuccinate + NADPH + H+ (R01899, EC 1.1.1.42). Catalysed by isocitrate dehydrogenase: Q1W73_01340.
- Oxalosuccinate <=> 2-Oxoglutarate. Oxalosuccinate <=> 2-Oxoglutarate + CO2 (R00268, EC 1.1.1.42). Catalysed by isocitrate dehydrogenase: Q1W73_01340.
- (S)-Malate <=> Fumarate. (S)-Malate <=> Fumarate + H2O (R01082, EC 4.2.1.2). Catalysed by fumarate hydratase, class II: fumC (Q1W73_00900).
- D-Glucose 1-phosphate <=> alpha-D-Glucose 6-phosphate (R00959, EC 5.4.2.2). Catalysed by phosphomannomutase / phosphoglucomutase: Q1W73_06215.
- alpha-D-Glucose 6-phosphate <=> beta-D-Glucose 6-phosphate (R02739, EC 5.3.1.9). Catalysed by glucose-6-phosphate isomerase: pgi (Q1W73_03120).
- beta-D-Glucose 6-phosphate <=> D-Glucono-1,5-lactone 6-phosphate. beta-D-Glucose 6-phosphate + NADP+ <=> D-Glucono-1,5-lactone 6-phosphate + NADPH + H+ (R02736, EC 1.1.1.363, 1.1.1.49). Catalysed by glucose-6-phosphate 1-dehydrogenase: zwf (Q1W73_01480).
- D-Glucono-1,5-lactone 6-phosphate <=> 6-Phospho-D-gluconate. D-Glucono-1,5-lactone 6-phosphate + H2O <=> 6-Phospho-D-gluconate (R02035, EC 3.1.1.31). Catalysed by 6-phosphogluconolactonase: pgl (Q1W73_01475); 6-phosphogluconolactonase: Q1W73_05555.
- beta-D-Glucose 6-phosphate <=> D-Glucono-1,5-lactone 6-phosphate. beta-D-Glucose 6-phosphate + NAD+ <=> D-Glucono-1,5-lactone 6-phosphate + NADH + H+ (R10907, EC 1.1.1.363). Catalysed by glucose-6-phosphate 1-dehydrogenase: zwf.
- alpha-D-Glucose 6-phosphate <=> beta-D-Fructose 6-phosphate (R02740, EC 5.3.1.9). Catalysed by glucose-6-phosphate isomerase: pgi.
- alpha-D-Glucose 6-phosphate <=> D-Fructose 6-phosphate (R13199, EC 5.3.1.9). Catalysed by glucose-6-phosphate isomerase: pgi.
- D-Glucose 1-phosphate <=> D-Glucose 6-phosphate (R08639, EC 5.4.2.2). Catalysed by phosphomannomutase / phosphoglucomutase: Q1W73_06215.
- D-Glucose 6-phosphate <=> D-Glucose. ATP + D-Glucose <=> ADP + D-Glucose 6-phosphate (R00299, EC 2.7.1.2). Catalysed by glucokinase: Q1W73_01465, Q1W73_04325, Q1W73_05540.
- D-Glucono-1,5-lactone <=> D-Gluconic acid. D-Glucono-1,5-lactone + H2O <=> D-Gluconic acid (R01519, EC 3.1.1.17). Catalysed by gluconolactonase: Q1W73_10630.
- D-Glucose 6-phosphate <=> D-Fructose 6-phosphate (R00771, EC 5.3.1.9). Catalysed by glucose-6-phosphate isomerase: pgi.
- 1D-myo-Inositol 3-phosphate <=> myo-Inositol. 1D-myo-Inositol 3-phosphate + H2O <=> myo-Inositol + Orthophosphate (R01187, EC 3.1.3.25). Catalysed by myo-inositol-1(or 4)-monophosphatase: Q1W73_00650, Q1W73_06365, Q1W73_15225.
- L-Homoserine <=> O-Succinyl-L-homoserine. Succinyl-CoA + L-Homoserine <=> CoA + O-Succinyl-L-homoserine (R01777, EC 2.3.1.46). Catalysed by homoserine O-acetyltransferase/O-succinyltransferase: Q1W73_00290, Q1W73_07440.
- O-Succinyl-L-homoserine <=> Succinate + L-Cystathionine. O-Succinyl-L-homoserine + L-Cysteine <=> L-Cystathionine + Succinate (R03260, EC 2.5.1.48). Catalysed by cystathionine gamma-synthase: metB (Q1W73_00295).
- Succinate <=> Succinyl-CoA. ATP + Succinate + CoA <=> ADP + Orthophosphate + Succinyl-CoA (R00405, EC 6.2.1.5). Catalysed by succinyl-CoA synthetase alpha subunit: sucD (Q1W73_04235); succinyl-CoA synthetase beta subunit: sucC (Q1W73_04230).
- Succinate <=> Fumarate. Quinone + Succinate <=> Hydroquinone + Fumarate (R02164, EC 1.3.5.1). Catalysed by succinate dehydrogenase flavoprotein subunit: sdhA (Q1W73_04140); succinate dehydrogenase iron-sulfur subunit: Q1W73_04135; succinate dehydrogenase cytochrome b subunit: sdhC (Q1W73_04150); succinate dehydrogenase membrane anchor subunit: sdhD (Q1W73_04145).
- L-Threonine <=> Glycine. L-Threonine <=> Glycine + Acetaldehyde (R00751, EC 4.1.2.48). Catalysed by threonine aldolase: Q1W73_01840.
- L-Threonine <=> 2-Oxobutanoate. L-Threonine <=> 2-Oxobutanoate + Ammonia (R00996, EC 4.3.1.19). Catalysed by threonine dehydratase: Q1W73_03090, Q1W73_05155.
- Fe-coproporphyrin III <=> Coproporphyrin III. Fe-coproporphyrin III + 2 H+ <=> Coproporphyrin III + Fe2+ (R11329, EC 4.99.1.9). Catalysed by protoporphyrin/coproporphyrin ferrochelatase: hemH.
- Aminofructose 6-phosphate <=> Iminoerythrose 4-phosphate. Aminofructose 6-phosphate + D-Ribose 5-phosphate <=> Iminoerythrose 4-phosphate + Sedoheptulose 7-phosphate (R06590, EC 2.2.1.1). Catalysed by transketolase: tkt.
- AMP <=> ADP. ATP + AMP <=> 2 ADP (R00127, EC 2.7.4.3). Catalysed by adenylate kinase: Q1W73_10850.
- IMP <=> 1-(5'-Phosphoribosyl)-5-formamido-4-imidazolecarboxamide. IMP + H2O <=> 1-(5'-Phosphoribosyl)-5-formamido-4-imidazolecarboxamide (R01127, EC 3.5.4.10). Catalysed by phosphoribosylaminoimidazolecarboxamide formyltransferase / IMP cyclohydrolase: purH (Q1W73_04540).
- IMP <=> Xanthosine 5'-phosphate. IMP + NAD+ + H2O <=> Xanthosine 5'-phosphate + NADH + H+ (R01130, EC 1.1.1.205). Catalysed by IMP dehydrogenase: guaB (Q1W73_11640).
- Xanthosine 5'-phosphate <=> Xanthine. Xanthosine 5'-phosphate + Diphosphate <=> Xanthine + 5-Phospho-alpha-D-ribose 1-diphosphate (R02142, EC 2.4.2.8). Catalysed by hypoxanthine phosphoribosyltransferase: Q1W73_00170.
- Xanthosine 5'-phosphate <=> Xanthosine. Xanthosine 5'-phosphate + H2O <=> Xanthosine + Orthophosphate (R02719, EC 3.1.3.5). Catalysed by 5'/3'-nucleotidase: surE (Q1W73_14500).
- L-Asparagine <=> L-Aspartate. L-Asparagine + H2O <=> L-Aspartate + Ammonia (R00485, EC 3.5.1.1). Catalysed by L-asparaginase / beta-aspartyl-peptidase: Q1W73_02245, Q1W73_07510.
- Sulfate <=> Adenylyl sulfate. ATP + Sulfate <=> Diphosphate + Adenylyl sulfate (R00529, EC 2.7.7.4). Catalysed by bifunctional enzyme CysN/CysC: cysN (Q1W73_03385); sulfate adenylyltransferase subunit 2: cysD (Q1W73_03380).
- L-Asparagine <=> L-Aspartate. ATP + L-Aspartate + L-Glutamine + H2O <=> AMP + Diphosphate + L-Asparagine + L-Glutamate (R00578, EC 6.3.5.4). Catalysed by asparagine synthase (glutamine-hydrolysing): Q1W73_06335.
- Ethanol <=> Acetaldehyde. Ethanol + NADP+ <=> Acetaldehyde + NADPH + H+ (R00746, EC 1.1.1.2). Catalysed by alcohol dehydrogenase (NADP+): Q1W73_14920.
- Ethanol <=> Acetaldehyde. Ethanol + NAD+ <=> Acetaldehyde + NADH + H+ (R00754, EC 1.1.1.1). Catalysed by S-(hydroxymethyl)glutathione dehydrogenase / alcohol dehydrogenase: Q1W73_11225.
- 5-Phosphoribosylamine <=> 5-Phospho-alpha-D-ribose 1-diphosphate. 5-Phosphoribosylamine + Diphosphate + L-Glutamate <=> L-Glutamine + 5-Phospho-alpha-D-ribose 1-diphosphate + H2O (R01072, EC 2.4.2.14). Catalysed by amidophosphoribosyltransferase: purF (Q1W73_11720).
- L-Leucine <=> 4-Methyl-2-oxopentanoate. L-Leucine + H2O + NAD+ <=> 4-Methyl-2-oxopentanoate + Ammonia + NADH + H+ (R01088, EC 1.4.1.9). Catalysed by leucine dehydrogenase: Q1W73_05115.
- L-Leucine <=> 4-Methyl-2-oxopentanoate. L-Leucine + 2-Oxoglutarate <=> 4-Methyl-2-oxopentanoate + L-Glutamate (R01090, EC 2.6.1.42). Catalysed by branched-chain amino acid aminotransferase: Q1W73_03425.
- alpha-D-Glucose <=> beta-D-Glucose (R01602, EC 5.1.3.3). Catalysed by aldose 1-epimerase: Q1W73_07875, Q1W73_09535.
- beta-D-Glucose <=> beta-D-Glucose 6-phosphate. ATP + beta-D-Glucose <=> ADP + beta-D-Glucose 6-phosphate (R01600, EC 2.7.1.2). Catalysed by glucokinase: Q1W73_01465, Q1W73_04325, Q1W73_05540.
- Apo-[acyl-carrier protein] <=> Acyl-carrier protein. CoA + Apo-[acyl-carrier protein] <=> Adenosine 3',5'-bisphosphate + Acyl-carrier protein (R01625, EC 2.7.8.7). Catalysed by holo-[acyl-carrier protein] synthase: acpS (Q1W73_12390).
- alpha-D-Glucose <=> alpha-D-Glucose 6-phosphate. ATP + alpha-D-Glucose <=> ADP + alpha-D-Glucose 6-phosphate (R01786, EC 2.7.1.2). Catalysed by glucokinase: Q1W73_01465, Q1W73_04325, Q1W73_05540.
- (S)-3-Hydroxybutanoyl-CoA <=> Acetoacetyl-CoA. (S)-3-Hydroxybutanoyl-CoA + NAD+ <=> Acetoacetyl-CoA + NADH + H+ (R01975, EC 1.1.1.35). Catalysed by 3-hydroxyacyl-CoA dehydrogenase / enoyl-CoA hydratase / 3-hydroxybutyryl-CoA epimerase: Q1W73_16325.
- N-Acetylornithine <=> N-Acetyl-L-glutamate 5-semialdehyde. N-Acetylornithine + 2-Oxoglutarate <=> N-Acetyl-L-glutamate 5-semialdehyde + L-Glutamate (R02283, EC 2.6.1.11). Catalysed by acetylornithine/N-succinyldiaminopimelate aminotransferase: Q1W73_07620.
- Bilirubin beta-diglucuronide <=> D-Urobilinogen. Bilirubin beta-diglucuronide + 2 H2O + 3 Reduced acceptor <=> D-Urobilinogen + 2 D-Glucuronate + 3 Acceptor (R04979, EC 3.2.1.31). Catalysed by beta-glucuronidase: Q1W73_02880.
- Prunasin <=> Mandelonitrile. Prunasin + H2O <=> Mandelonitrile + D-Glucose (R02558, EC 3.2.1.21). Catalysed by beta-glucosidase: Q1W73_01445, Q1W73_09000, Q1W73_15905, Q1W73_15970, Q1W73_16075.
- Prunasin <=> Amygdalin. Prunasin + D-Glucose <=> Amygdalin + H2O (R02985, EC 3.2.1.21). Catalysed by beta-glucosidase: Q1W73_01445, Q1W73_09000, Q1W73_15905, Q1W73_15970, Q1W73_16075.
- (S)-3-Hydroxybutanoyl-CoA <=> Crotonoyl-CoA. (S)-3-Hydroxybutanoyl-CoA <=> Crotonoyl-CoA + H2O (R03026, EC 4.2.1.17). Catalysed by 3-hydroxyacyl-CoA dehydrogenase / enoyl-CoA hydratase / 3-hydroxybutyryl-CoA epimerase: Q1W73_16325.
- 5-Phosphoribosylamine <=> 5'-Phosphoribosylglycinamide. ATP + 5-Phosphoribosylamine + Glycine <=> ADP + Orthophosphate + 5'-Phosphoribosylglycinamide (R04144, EC 6.3.4.13). Catalysed by phosphoribosylamine---glycine ligase: purD (Q1W73_15265).
- 5'-Phosphoribosylglycinamide <=> 5'-Phosphoribosyl-N-formylglycinamide. 10-Formyltetrahydrofolate + 5'-Phosphoribosylglycinamide <=> Tetrahydrofolate + 5'-Phosphoribosyl-N-formylglycinamide (R04325, EC 2.1.2.2). Catalysed by phosphoribosylglycinamide formyltransferase 1: purN (Q1W73_11875).
- 5'-Phosphoribosyl-N-formylglycinamide <=> 2-(Formamido)-N1-(5'-phosphoribosyl)acetamidine. ATP + 5'-Phosphoribosyl-N-formylglycinamide + L-Glutamine + H2O <=> ADP + Orthophosphate + 2-(Formamido)-N1-(5'-phosphoribosyl)acetamidine + L-Glutamate (R04463, EC 6.3.5.3). Catalysed by phosphoribosylformylglycinamidine synthase subunit PurS: purS (Q1W73_11295); phosphoribosylformylglycinamidine synthase subunit PurQ / glutaminase: purQ; phosphoribosylformylglycinamidine synthase subunit PurL: purL (Q1W73_11285).
- 2-(Formamido)-N1-(5'-phosphoribosyl)acetamidine <=> Aminoimidazole ribotide. ATP + 2-(Formamido)-N1-(5'-phosphoribosyl)acetamidine <=> ADP + Orthophosphate + Aminoimidazole ribotide (R04208, EC 6.3.3.1). Catalysed by phosphoribosylformylglycinamidine cyclo-ligase: purM (Q1W73_11880).
- Aminoimidazole ribotide <=> 5-Carboxyamino-1-(5-phospho-D-ribosyl)imidazole. ATP + Aminoimidazole ribotide + HCO3- <=> ADP + Orthophosphate + 5-Carboxyamino-1-(5-phospho-D-ribosyl)imidazole (R07404, EC 6.3.4.18). Catalysed by 5-(carboxyamino)imidazole ribonucleotide synthase: Q1W73_00580.
- 5-Carboxyamino-1-(5-phospho-D-ribosyl)imidazole <=> 1-(5-Phospho-D-ribosyl)-5-amino-4-imidazolecarboxylate (R07405, EC 5.4.99.18). Catalysed by 5-(carboxyamino)imidazole ribonucleotide mutase: purE (Q1W73_00585).
- 1-(5-Phospho-D-ribosyl)-5-amino-4-imidazolecarboxylate <=> 1-(5'-Phosphoribosyl)-5-amino-4-(N-succinocarboxamide)-imidazole. ATP + 1-(5-Phospho-D-ribosyl)-5-amino-4-imidazolecarboxylate + L-Aspartate <=> ADP + Orthophosphate + 1-(5'-Phosphoribosyl)-5-amino-4-(N-succinocarboxamide)-imidazole (R04591, EC 6.3.2.6). Catalysed by phosphoribosylaminoimidazole-succinocarboxamide synthase: Q1W73_11300.
- 1-(5'-Phosphoribosyl)-5-amino-4-(N-succinocarboxamide)-imidazole <=> 1-(5'-Phosphoribosyl)-5-amino-4-imidazolecarboxamide. 1-(5'-Phosphoribosyl)-5-amino-4-(N-succinocarboxamide)-imidazole <=> Fumarate + 1-(5'-Phosphoribosyl)-5-amino-4-imidazolecarboxamide (R04559, EC 4.3.2.2). Catalysed by adenylosuccinate lyase: purB (Q1W73_11325).
- 1-(5'-Phosphoribosyl)-5-amino-4-imidazolecarboxamide <=> 1-(5'-Phosphoribosyl)-5-formamido-4-imidazolecarboxamide. 10-Formyltetrahydrofolate + 1-(5'-Phosphoribosyl)-5-amino-4-imidazolecarboxamide <=> Tetrahydrofolate + 1-(5'-Phosphoribosyl)-5-formamido-4-imidazolecarboxamide (R04560, EC 2.1.2.3). Catalysed by phosphoribosylaminoimidazolecarboxamide formyltransferase / IMP cyclohydrolase: purH.
- (2S,3S)-3-Hydroxy-2-methylbutanoyl-CoA <=> 2-Methylacetoacetyl-CoA. (2S,3S)-3-Hydroxy-2-methylbutanoyl-CoA + NAD+ <=> 2-Methylacetoacetyl-CoA + NADH + H+ (R04203, EC 1.1.1.35). Catalysed by 3-hydroxyacyl-CoA dehydrogenase / enoyl-CoA hydratase / 3-hydroxybutyryl-CoA epimerase: Q1W73_16325.
- (2S,3S)-3-Hydroxy-2-methylbutanoyl-CoA <=> 2-Methylbut-2-enoyl-CoA. (2S,3S)-3-Hydroxy-2-methylbutanoyl-CoA <=> 2-Methylbut-2-enoyl-CoA + H2O (R04204, EC 4.2.1.17). Catalysed by 3-hydroxyacyl-CoA dehydrogenase / enoyl-CoA hydratase / 3-hydroxybutyryl-CoA epimerase: Q1W73_16325.
- 2-Octaprenyl-6-methoxy-1,4-benzoquinone <=> 2-Octaprenyl-3-methyl-6-methoxy-1,4-benzoquinone. 2-Octaprenyl-6-methoxy-1,4-benzoquinone + S-Adenosyl-L-methionine <=> 2-Octaprenyl-3-methyl-6-methoxy-1,4-benzoquinone + S-Adenosyl-L-homocysteine (R04990). Catalysed by demethylmenaquinone methyltransferase / 2-methoxy-6-polyprenyl-1,4-benzoquinol methylase: Q1W73_05845.
- 2-Octaprenyl-3-methyl-5-hydroxy-6-methoxy-1,4-benzoquinone <=> Ubiquinone-8. 2-Octaprenyl-3-methyl-5-hydroxy-6-methoxy-1,4-benzoquinone + S-Adenosyl-L-methionine <=> Ubiquinone-8 + S-Adenosyl-L-homocysteine (R05614, EC 2.1.1.64). Catalysed by 2-polyprenyl-6-hydroxyphenyl methylase / 3-demethylubiquinone-9 3-methyltransferase: ubiG.
- UDP-glucose <=> D-Glucose 1-phosphate. UTP + D-Glucose 1-phosphate <=> Diphosphate + UDP-glucose (R00289, EC 2.7.7.9). Catalysed by UTP--glucose-1-phosphate uridylyltransferase: Q1W73_06220.
- D-Fructose <=> D-Fructose 6-phosphate. ATP + D-Fructose <=> ADP + D-Fructose 6-phosphate (R00760, EC 2.7.1.4). Catalysed by fructokinase: Q1W73_03290, Q1W73_07970, Q1W73_13730.
- Sucrose <=> D-Fructose. Sucrose + H2O <=> D-Fructose + D-Glucose (R00801, EC 3.2.1.20). Catalysed by alpha-glucosidase: Q1W73_00425, Q1W73_02350, Q1W73_06860, Q1W73_10090, Q1W73_10110, Q1W73_13735.
- UDP-glucose <=> alpha,alpha'-Trehalose 6-phosphate. UDP-glucose + alpha-D-Glucose 6-phosphate <=> UDP + alpha,alpha'-Trehalose 6-phosphate (R02737, EC 2.4.1.15). Catalysed by trehalose 6-phosphate synthase: Q1W73_11105.
- alpha,alpha'-Trehalose 6-phosphate <=> alpha,alpha-Trehalose. alpha,alpha'-Trehalose 6-phosphate + H2O <=> alpha,alpha-Trehalose + Orthophosphate (R02778, EC 3.1.3.12). Catalysed by trehalose 6-phosphate phosphatase: otsB (Q1W73_11095).
- Prephytoene diphosphate <=> all-trans-Phytoene + Diphosphate (R07270, EC 2.5.1.32). Catalysed by 15-cis-phytoene synthase: Q1W73_14465.
- Enzyme N6-(dihydrolipoyl)lysine + NAD+ <=> Enzyme N6-(lipoyl)lysine + NADH + H+ (R07618, EC 1.8.1.4). Catalysed by dihydrolipoyl dehydrogenase: lpdA.

[Other genes on the map]
- ppdK (Q1W73_11440): pyruvate, phosphate dikinase [K01006; EC 2.7.9.1]
- plsX (Q1W73_12550): phosphate acyltransferase PlsX [K03621; EC 2.3.1.274]
- aguB (Q1W73_02820): N-carbamoylputrescine amidase [K12251; EC 3.5.1.53]

[Modules complete in this genome]
- Cysteine biosynthesis, serine => cysteine (M00021)
- Shikimate pathway, phosphoenolpyruvate + erythrose-4P => chorismate (M00022)
- Tryptophan biosynthesis, chorismate => tryptophan (M00023)
- Histidine biosynthesis, PRPP => histidine (M00026)
- Glyoxylate cycle (M00012)
- Threonine biosynthesis, aspartate => homoserine => threonine (M00018)
- Leucine biosynthesis, 2-oxoisovalerate => 2-oxoisocaproate (M00432)
- dTDP-L-Rha biosynthesis, Glc-1P => dTDP-L-Rha (M00793)
